salinosporamide A biosynthesis in an organism or community that the file does not name
Subsystem of C_beijerinckii_13821 (DriesClose/Validation-PaRMMoSaHN), a genome-scale metabolic model of an organism or community that the file does not name. It holds 12 reactions and 5 genes.

1. Adenosine:phosphate alpha-D-ribosyltransferase (rxn01138_c0), EC 2.4.2.1
   Phosphate + Adenosine <=> Adenine + Ribose 1-phosphate  (cytosol)
   Genes: EGBHEG_00205 or EGBHEG_10585 or EGBHEG_10700 or EGBHEG_16100

2. Deoxyadenosine:orthophosphate ribosyltransferase (rxn01859_c0), EC 2.4.2.1
   Phosphate + Deoxyadenosine <=> Adenine + deoxyribose-1-phosphate  (cytosol)
   Genes: EGBHEG_00205 or EGBHEG_10585 or EGBHEG_10700 or EGBHEG_16100

3. Deoxyguanosine:orthophosphate ribosyltransferase (rxn01446_c0), EC 2.4.2.1
   Phosphate + Deoxyguanosine <=> Guanine + deoxyribose-1-phosphate  (cytosol)
   Genes: EGBHEG_00205 or EGBHEG_10585 or EGBHEG_10700 or EGBHEG_16100

4. guanosine:phosphate alpha-D-ribosyltransferase (rxn01548_c0), EC 2.4.2.1
   Phosphate + Guanosine <=> Ribose 1-phosphate + Guanine  (cytosol)
   Genes: EGBHEG_00205 or EGBHEG_10585 or EGBHEG_10700 or EGBHEG_16100

5. inosine:phosphate alpha-D-ribosyltransferase (rxn01358_c0), EC 2.4.2.1
   Phosphate + Inosine <=> Ribose 1-phosphate + HYXN  (cytosol)
   Genes: EGBHEG_00205 or EGBHEG_10585 or EGBHEG_10700 or EGBHEG_16100

6. Deoxyinosine:orthophosphate ribosyltransferase (rxn01985_c0), EC 2.4.2.1
   Phosphate + Deoxyinosine <=> HYXN + deoxyribose-1-phosphate  (cytosol)
   Genes: EGBHEG_00205 or EGBHEG_10585 or EGBHEG_10700 or EGBHEG_16100

7. deoxyuridine:orthophosphate 2-deoxy-D-ribosyltransferase (rxn01799_c0), EC 2.4.2.1
   Phosphate + Deoxyuridine <=> Uracil + deoxyribose-1-phosphate  (cytosol)
   Genes: EGBHEG_00205 or EGBHEG_10585 or EGBHEG_10700 or EGBHEG_16100

8. purine-nucleoside:phosphate ribosyltransferase (rxn01684_c0), EC 2.4.2.1
   Phosphate + Nebularine <=> Ribose 1-phosphate + Purine  (cytosol)
   Genes: EGBHEG_00205 or EGBHEG_10585 or EGBHEG_10700 or EGBHEG_16100

9. Chorismate pyruvatemutase (rxn01256_c0), EC 5.4.99.5
   Chorismate => Prephenate  (cytosol)
   Genes: EGBHEG_08280

10. N-Ribosylnicotinamide:orthophosphate ribosyltransferase (rxn01646_c0), EC 2.4.2.1
   Phosphate + N-Ribosylnicotinamide => H+ + Nicotinamide + Ribose 1-phosphate  (cytosol)
   Genes: EGBHEG_00205 or EGBHEG_10585 or EGBHEG_10700 or EGBHEG_16100

11. Nicotinate D-ribonucleoside:orthophosphate ribosyltransferase (rxn01647_c0), EC 2.4.2.1
   Phosphate + Nicotinate D-ribonucleoside => H+ + Ribose 1-phosphate + Niacin  (cytosol)
   Genes: EGBHEG_00205 or EGBHEG_10585 or EGBHEG_10700 or EGBHEG_16100

12. Xanthosine:orthophosphate ribosyltransferase (rxn01649_c0), EC 2.4.2.1
   Phosphate + Xanthosine => Ribose 1-phosphate + XAN  (cytosol)
   Genes: EGBHEG_00205 or EGBHEG_10585 or EGBHEG_10700 or EGBHEG_16100

Genes: EGBHEG_00205, EGBHEG_10585, EGBHEG_10700, EGBHEG_16100, EGBHEG_08280